glyoxylate assimilation in an organism or community that the file does not name
Subsystem of 2_gapfilling_blastp (AuReMe/MeneVal), a genome-scale metabolic model of an organism or community that the file does not name. It holds 4 reactions and 8 genes.

- 3-oxopropanoate + NADPH + H+ → 3-hydroxypropanoate + NADP+ in the cytosol. 3-hydroxypropionate dehydrogenase (NADP+), encoded by c1145.
- hydrogencarbonate + H+ ⇌ CO2 + H2O in the cytosol. Carbonic acid hydro-lyase, encoded by (c0044) or (c0155) or (c1664).
- a [biotin carboxyl-carrier-protein dimer]-N6-biotinyl-L-lysine + hydrogencarbonate + ATP → phosphate + a [carboxyl-carrier protein dimer]-N6-carboxybiotinyl-L-lysine + ADP + H+ in the cytosol. Biotin carboxylase, encoded by c4012.
- acetyl-CoA + a [carboxyl-carrier protein dimer]-N6-carboxybiotinyl-L-lysine → malonyl-CoA + a [biotin carboxyl-carrier-protein dimer]-N6-biotinyl-L-lysine in the cytosol. Acetyl-coenzyme A carboxylase carboxyl transferase subunit beta, encoded by (c2861) or (c2864) or (c0223) or (c4012).